# Taurine and hypotaurine metabolism - Rahnella aceris ZF458
KEGG pathway race00430
Organism: Rahnella aceris ZF458 (Prokaryotes > Bacteria > Enterobacteria > Rahnella)
Derived from the reference map by orthology, which does not show that the pathway is active here.
Class: Metabolism > Metabolism of other amino acids

Phosphate acetyltransferase-acetate kinase pathway, acetyl-CoA => acetate (module M00579, complete in this genome)
Step 1: Acetyl-CoA <=> Acetyl phosphate. Acetyl-CoA + Orthophosphate <=> CoA + Acetyl phosphate (R00230, EC 2.3.1.8). Catalysed by phosphate acetyltransferase: pta (JHW33_00765).
Step 2: Acetyl phosphate <=> Acetate. ATP + Acetate <=> ADP + Acetyl phosphate (R00315, EC 2.7.2.1). Catalysed by acetate kinase: ackA (JHW33_00770).

Further reactions
  Taurine => 5-L-Glutamyl-taurine. (5-L-Glutamyl)-peptide + Taurine <=> Peptide + 5-L-Glutamyl-taurine (R01687, EC 2.3.2.2). Catalysed by gamma-glutamyltranspeptidase / glutathione hydrolase: JHW33_04890, ggt (JHW33_11145).

Modules complete in this genome
  Phosphate acetyltransferase-acetate kinase pathway, acetyl-CoA => acetate (M00579)
